380_genome (pavan-kumar-s/community_modelling): chitin degradation to ethanol
Organism: an organism or community that the file does not name
5 reactions and 6 genes.

1. (S)-malate:NAD+ oxidoreductase (decarboxylating) (rxn00159_c0), EC 1.1.1.38
   NAD + L-Malate => CO2 + Pyruvate + NADH  (cytosol)
   Genes: NODE_4_31823_30708 or NODE_6_186250_187374

2. oxaloacetate carboxy-lyase (pyruvate-forming) (rxn00162_c0), EC 4.1.1.112, 4.1.1.3, 7.2.4.2
   H+ + Oxaloacetate => CO2 + Pyruvate  (cytosol)
   Genes: (NODE_4_362222_360840 and NODE_4_363373_362258) or NODE_4_31814_30714 or NODE_6_186268_187368

3. Acetate:CoA ligase (AMP-forming) (rxn00175_c0), EC 6.2.1.1
   ATP + CoA + Acetate => PPi + H+ + AMP + Acetyl-CoA  (cytosol)

4. ATP:acetate adenylyltransferase (rxn00226_c0), EC 6.2.1.1
   ATP + Acetate => PPi + Acetyl adenylate  (cytosol)

5. acetyl adenylate:CoA acetyltransferase (rxn00176_c0), EC 6.2.1.1
   CoA + Acetyl adenylate => H+ + AMP + Acetyl-CoA  (cytosol)

Genes: NODE_4_31823_30708, NODE_6_186250_187374, NODE_4_362222_360840, NODE_4_363373_362258, NODE_4_31814_30714, NODE_6_186268_187368